A KEGG organism pathway
Organism: Burkholderia thailandensis H0587 (Prokaryotes > Bacteria > Betaproteobacteria > Burkholderia)
Genes are placed on KEGG's reference pathway by orthology. The organism may not use every step.

[Reaction sequence 1]
1. L-Glutamate => L-Glutamyl-tRNA(Glu). tRNA(Glu) + L-Glutamate + ATP <=> L-Glutamyl-tRNA(Glu) + Diphosphate + AMP (R05578, EC 6.1.1.17). Catalysed by glutamyl-tRNA synthetase: gltX (BTL_1669).
2. L-Glutamyl-tRNA(Glu) => (S)-4-Amino-5-oxopentanoate. L-Glutamyl-tRNA(Glu) + NADPH + H+ <=> (S)-4-Amino-5-oxopentanoate + tRNA(Glu) + NADP+ (R04109, EC 1.2.1.70). Catalysed by glutamyl-tRNA reductase: hemA (BTL_737).
3. (S)-4-Amino-5-oxopentanoate => 5-Aminolevulinate. 5-Aminolevulinate <=> (S)-4-Amino-5-oxopentanoate (R02272, EC 5.4.3.8). Catalysed by glutamate-1-semialdehyde 2,1-aminomutase: hemL (BTL_1213), BTL_5005.
4. 5-Aminolevulinate => Porphobilinogen. 2 5-Aminolevulinate <=> Porphobilinogen + 2 H2O (R00036, EC 4.2.1.24). Catalysed by porphobilinogen synthase: BTL_609.
5. Porphobilinogen => Hydroxymethylbilane. 4 Porphobilinogen + H2O <=> Hydroxymethylbilane + 4 Ammonia (R00084, EC 2.5.1.61). Catalysed by hydroxymethylbilane synthase: hemC (BTL_2821).
6. Hydroxymethylbilane => Uroporphyrinogen III. Hydroxymethylbilane <=> Uroporphyrinogen III + H2O (R03165, EC 4.2.1.75). Catalysed by uroporphyrinogen III methyltransferase / synthase: BTL_2820.
7. Uroporphyrinogen III => Coproporphyrinogen III. Uroporphyrinogen III <=> Coproporphyrinogen III + 4 CO2 (R03197, EC 4.1.1.37). Catalysed by uroporphyrinogen decarboxylase: hemE (BTL_409).
8. Coproporphyrinogen III => Protoporphyrinogen IX. Coproporphyrinogen III + Oxygen <=> Protoporphyrinogen IX + 2 CO2 + 2 H2O (R03220, EC 1.3.3.3). Catalysed by coproporphyrinogen III oxidase: BTL_2627. Alternatively: Coproporphyrinogen III + 2 S-Adenosyl-L-methionine <=> Protoporphyrinogen IX + 2 CO2 + 2 L-Methionine + 2 5'-Deoxyadenosine (R06895, EC 1.3.98.3). Catalysed by oxygen-independent coproporphyrinogen III oxidase: hemN (BTL_1182), hemN (BTL_1491).
9. Protoporphyrinogen IX => Protoporphyrin. Protoporphyrinogen IX + 3 Acceptor <=> Protoporphyrin + 3 Reduced acceptor (R12605, EC 1.3.99.-). Catalysed by protoporphyrinogen IX oxidase: BTL_4951, BTL_909.
10. Protoporphyrin => Heme. Protoporphyrin + Fe2+ <=> Heme + 2 H+ (R00310, EC 4.98.1.1). Catalysed by protoporphyrin/coproporphyrin ferrochelatase: hemH (BTL_995).

[Reaction sequence 2]
1. Cob(II)yrinate a,c diamide => Adenosyl cobyrinate a,c diamide. 2 ATP + 2 Cob(II)yrinate a,c diamide + [Reduced NADPH---hemoprotein reductase] <=> 2 Triphosphate + 2 Adenosyl cobyrinate a,c diamide + [Oxidized NADPH---hemoprotein reductase] (R12184, EC 2.5.1.17). Catalysed by cob(I)alamin adenosyltransferase: BTL_985; cob(I)alamin adenosyltransferase: cobO (BTL_2091).
2. Adenosyl cobyrinate a,c diamide => Adenosyl cobyrinate hexaamide. Adenosyl cobyrinate a,c diamide + 4 L-Glutamine + 4 ATP + 4 H2O <=> Adenosyl cobyrinate hexaamide + 4 L-Glutamate + 4 Orthophosphate + 4 ADP (R05225, EC 6.3.5.10). Catalysed by adenosylcobyric acid synthase: cobQ (BTL_2848).
3. Adenosyl cobyrinate hexaamide => Adenosyl cobinamide. ATP + Adenosyl cobyrinate hexaamide + (R)-1-Aminopropan-2-ol <=> ADP + Orthophosphate + Adenosyl cobinamide (R07302, EC 6.3.1.10). Catalysed by cobalamin biosynthesis protein CobC: BTL_2851; adenosylcobinamide-phosphate synthase: BTL_1360, cobD (BTL_2850).
4. Adenosyl cobinamide => Adenosyl cobinamide phosphate. Adenosyl cobinamide + ATP <=> Adenosyl cobinamide phosphate + ADP (R05221, EC 2.7.1.156). Catalysed by adenosylcobinamide kinase / adenosylcobinamide-phosphate guanylyltransferase: BTL_2849. Alternatively: Adenosyl cobinamide + GTP <=> Adenosyl cobinamide phosphate + GDP (R06558, EC 2.7.1.156). Catalysed by adenosylcobinamide kinase / adenosylcobinamide-phosphate guanylyltransferase: BTL_2849.
* Alternative to steps 3-4: Adenosyl cobyrinate hexaamide => Adenosyl cobinamide phosphate. Adenosyl cobyrinate hexaamide + D-1-Aminopropan-2-ol O-phosphate + ATP <=> Adenosyl cobinamide phosphate + ADP + Orthophosphate (R06529, EC 6.3.1.10). Catalysed by cobalamin biosynthesis protein CobC: BTL_2851; adenosylcobinamide-phosphate synthase: BTL_1360, cobD.
5. Adenosyl cobinamide phosphate => Adenosine-GDP-cobinamide. Adenosyl cobinamide phosphate + GTP <=> Adenosine-GDP-cobinamide + Diphosphate (R05222, EC 2.7.7.62). Catalysed by adenosylcobinamide kinase / adenosylcobinamide-phosphate guanylyltransferase: BTL_2849.
6. New starting compound: Dimethylbenzimidazole => N1-(5-Phospho-alpha-D-ribosyl)-5,6-dimethylbenzimidazole. Nicotinate D-ribonucleotide + Dimethylbenzimidazole <=> Nicotinate + N1-(5-Phospho-alpha-D-ribosyl)-5,6-dimethylbenzimidazole + H+ (R04148, EC 2.4.2.21). Catalysed by nicotinate-nucleotide--dimethylbenzimidazole phosphoribosyltransferase: cobT (BTL_2855).
7. N1-(5-Phospho-alpha-D-ribosyl)-5,6-dimethylbenzimidazole => alpha-Ribazole. N1-(5-Phospho-alpha-D-ribosyl)-5,6-dimethylbenzimidazole + H2O <=> alpha-Ribazole + Orthophosphate (R04594, EC 3.1.3.73). Catalysed by alpha-ribazole phosphatase: cobC (BTL_2853).
8. Adenosine-GDP-cobinamide + alpha-Ribazole => Cobamide coenzyme. Cobamide coenzyme + GMP <=> Adenosine-GDP-cobinamide + alpha-Ribazole (R05223, EC 2.7.8.26). Catalysed by adenosylcobinamide-GDP ribazoletransferase: BTL_2854.

[Reaction sequence 3 (genes listed for only part of it)]
1. Uroporphyrinogen III => Precorrin 2. 2 S-Adenosyl-L-methionine + Uroporphyrinogen III <=> 2 S-Adenosyl-L-homocysteine + Precorrin 2 (R03194, EC 2.1.1.107). Catalysed by uroporphyrin-III C-methyltransferase: cobA (BTL_2873), cobA (BTL_3892); uroporphyrinogen III methyltransferase / synthase: BTL_2820.
2. Precorrin 2 => Sirohydrochlorin. Reaction R03947. No gene is listed for this step.
3. Sirohydrochlorin => Cobalt-sirohydrochlorin. Sirohydrochlorin + Cobalt ion <=> Cobalt-sirohydrochlorin + 2 H+ (R05807, EC 4.99.1.3). Catalysed by sirohydrochlorin cobaltochelatase: BTL_2872.
4. Cobalt-sirohydrochlorin => Cobalt-factor III. Cobalt-sirohydrochlorin + S-Adenosyl-L-methionine <=> Cobalt-factor III + S-Adenosyl-L-homocysteine (R05808, EC 2.1.1.151). Catalysed by precorrin-2/cobalt-factor-2 C20-methyltransferase: cobI (BTL_2079).
5. Cobalt-factor III => Cobalt-precorrin 4. S-Adenosyl-L-methionine + Cobalt-factor III + Reduced acceptor <=> S-Adenosyl-L-homocysteine + Cobalt-precorrin 4 + Acceptor (R11580, EC 2.1.1.272). Catalysed by cobalt-precorrin 5A hydrolase / cobalt-factor III methyltransferase / precorrin-3B C17-methyltransferase: cobJ (BTL_2080).
6. Cobalt-precorrin 4 => Cobalt-precorrin 5A. Cobalt-precorrin 4 + S-Adenosyl-L-methionine <=> Cobalt-precorrin 5A + S-Adenosyl-L-homocysteine (R05810, EC 2.1.1.271). Catalysed by precorrin-4/cobalt-precorrin-4 C11-methyltransferase: cobM (BTL_2073).
7. Cobalt-precorrin 5A => Cobalt-precorrin 5B. Cobalt-precorrin 5A + H2O <=> Cobalt-precorrin 5B + Acetaldehyde (R07772, EC 3.7.1.12). Catalysed by cobalt-precorrin 5A hydrolase: BTL_2090; cobalt-precorrin 5A hydrolase / cobalt-factor III methyltransferase / precorrin-3B C17-methyltransferase: cobJ.
8. Cobalt-precorrin 5B => Cobalt-precorrin 6. Cobalt-precorrin 5B + S-Adenosyl-L-methionine <=> Cobalt-precorrin 6 + S-Adenosyl-L-homocysteine (R07773, EC 2.1.1.195). Catalysed by cobalt-precorrin-5B (C1)-methyltransferase: cbiD (BTL_2075).
9. Cobalt-precorrin 6 => Cobalt-dihydro-precorrin 6. Cobalt-precorrin 6 + NADH + H+ <=> Cobalt-dihydro-precorrin 6 + NAD+ (R05812, EC 1.3.1.106). Catalysed by precorrin-6A/cobalt-precorrin-6A reductase: BTL_2074.
10. Cobalt-dihydro-precorrin 6 => Cobalt-precorrin 7. Cobalt-dihydro-precorrin 6 + S-Adenosyl-L-methionine <=> Cobalt-precorrin 7 + S-Adenosyl-L-homocysteine + CO2 (R07774, EC 2.1.1.196). Catalysed by precorrin-6B C5,15-methyltransferase / cobalt-precorrin-6B C5,C15-methyltransferase: cbiT (BTL_2076).
11. Cobalt-precorrin 7 => Cobalt-precorrin 8. Cobalt-precorrin 7 + S-Adenosyl-L-methionine <=> Cobalt-precorrin 8 + S-Adenosyl-L-homocysteine (R07775, EC 2.1.1.289). Catalysed by precorrin-6B C5,15-methyltransferase / cobalt-precorrin-6B C5,C15-methyltransferase: cbiT.
12. Cobalt-precorrin 8 <=> Cobyrinate (R05814, EC 5.4.99.60). Catalysed by precorrin-8X/cobalt-precorrin-8 methylmutase: BTL_2078.
13. Cobyrinate => Cob(II)yrinate a,c diamide. Cobyrinate + 2 L-Glutamine + 2 ATP + 2 H2O <=> Cob(II)yrinate a,c diamide + 2 L-Glutamate + 2 ADP + 2 Orthophosphate (R05815, EC 6.3.5.11). Catalysed by cobyrinic acid a,c-diamide synthase: BTL_2092.

[Reaction sequence 4 (genes listed for only part of it)]
1. Uroporphyrinogen III => Precorrin 2. Reaction R03194 (cobA, BTL_2820), as in step 1 of reaction sequence 3.
2. Precorrin 2 => Precorrin 3A. S-Adenosyl-L-methionine + Precorrin 2 <=> S-Adenosyl-L-homocysteine + Precorrin 3A + H+ (R03948, EC 2.1.1.130). Catalysed by precorrin-2/cobalt-factor-2 C20-methyltransferase: cobI.
3. Precorrin 3A => Precorrin 3B. Precorrin 3A + Oxygen + NADH + H+ <=> Precorrin 3B + NAD+ + H2O (R05217, EC 1.14.13.83). Catalysed by precorrin-3B synthase: cobG (BTL_2077).
4. Precorrin 3B => Precorrin 4. S-Adenosyl-L-methionine + Precorrin 3B <=> S-Adenosyl-L-homocysteine + Precorrin 4 (R05180, EC 2.1.1.131). Catalysed by cobalt-precorrin 5A hydrolase / cobalt-factor III methyltransferase / precorrin-3B C17-methyltransferase: cobJ.
5. Precorrin 4 => Precorrin 5. S-Adenosyl-L-methionine + Precorrin 4 <=> S-Adenosyl-L-homocysteine + Precorrin 5 (R05181, EC 2.1.1.133). Catalysed by precorrin-4/cobalt-precorrin-4 C11-methyltransferase: cobM.
6. Precorrin 5 => Precorrin 6X. Reaction R05219. No gene is listed for this step.
7. Precorrin 6X => Precorrin 6Y. Precorrin 6Y + NADP+ <=> Precorrin 6X + NADPH + H+ (R05150, EC 1.3.1.54). Catalysed by precorrin-6A/cobalt-precorrin-6A reductase: BTL_2074.
8. Precorrin 6Y => Precorrin 8X. 2 S-Adenosyl-L-methionine + Precorrin 6Y <=> 2 S-Adenosyl-L-homocysteine + Precorrin 8X + CO2 (R05149, EC 2.1.1.132). Catalysed by precorrin-6B C5,15-methyltransferase / cobalt-precorrin-6B C5,C15-methyltransferase: cbiT.
9. Precorrin 8X <=> Hydrogenobyrinate (R05177, EC 5.4.99.61). Catalysed by precorrin-8X/cobalt-precorrin-8 methylmutase: BTL_2078.
10. Hydrogenobyrinate => Hydrogenobyrinate a,c diamide. Hydrogenobyrinate + 2 L-Glutamine + 2 ATP + 2 H2O <=> Hydrogenobyrinate a,c diamide + 2 Orthophosphate + 2 L-Glutamate + 2 ADP (R05224, EC 6.3.5.9). Catalysed by cobyrinic acid a,c-diamide synthase: BTL_2092.
11. Hydrogenobyrinate a,c diamide => Cob(II)yrinate a,c diamide. Hydrogenobyrinate a,c diamide + Cobalt ion + ATP + H2O <=> Cob(II)yrinate a,c diamide + Orthophosphate + ADP + H+ (R05227, EC 6.6.1.2). Catalysed by cobaltochelatase CobN: cobN (BTL_2086).

[Further reactions]
* Coproporphyrin III => Fe-coproporphyrin III. Fe-coproporphyrin III + 2 H+ <=> Coproporphyrin III + Fe2+ (R11329, EC 4.99.1.9). Catalysed by protoporphyrin/coproporphyrin ferrochelatase: hemH.
* Cob(I)yrinate a,c diamide => Adenosyl cobyrinate a,c diamide. Cob(I)yrinate a,c diamide + ATP <=> Adenosyl cobyrinate a,c diamide + Triphosphate (R05220, EC 2.5.1.17). Catalysed by cob(I)alamin adenosyltransferase: BTL_985; cob(I)alamin adenosyltransferase: cobO.
* Uroporphyrinogen I => Coproporphyrinogen I. Uroporphyrinogen I <=> Coproporphyrinogen I + 4 CO2 (R04972, EC 4.1.1.37). Catalysed by uroporphyrinogen decarboxylase: hemE.
* Protoporphyrin => Magnesium protoporphyrin. ATP + Protoporphyrin + Magnesium cation + H2O <=> ADP + Orthophosphate + Magnesium protoporphyrin + 2 H+ (R03877, EC 6.6.1.1). Catalysed by magnesium chelatase subunit I: BTL_2085.
* Fe2+ => Fe3+. Oxygen + 4 Fe2+ + 4 H+ <=> 4 Fe3+ + 2 H2O (R00078, EC 1.16.3.1). Catalysed by bacterioferritin: bfr (BTL_4770).
* Heme => Heme O. Heme + H2O + trans,trans-Farnesyl diphosphate <=> Heme O + Diphosphate (R07411, EC 2.5.1.141). Catalysed by heme o synthase: cyoE (BTL_3290).
* Heme O => Heme A. Heme O + H2O + 2 Acceptor <=> Heme A + 2 Reduced acceptor (R07412, EC 1.17.99.9). Catalysed by heme a synthase: BTL_3291.
* Heme => Biliverdin-IX-delta + Fe2+. Heme + 3 Reduced acceptor + 3 Oxygen <=> Biliverdin-IX-delta + CO + Fe2+ + 3 Acceptor + 3 H2O (R11816, EC 1.14.99.58). Catalysed by heme oxygenase (biliverdin-IX-beta and delta-forming): BTL_509.
* Heme => Biliverdin-IX-beta + Fe2+. Heme + 3 Reduced acceptor + 3 Oxygen <=> Biliverdin-IX-beta + CO + Fe2+ + 3 Acceptor + 3 H2O (R11817, EC 1.14.99.58). Catalysed by heme oxygenase (biliverdin-IX-beta and delta-forming): BTL_509.
* Cob(I)alamin => Cobamide coenzyme. ATP + Cob(I)alamin <=> Triphosphate + Cobamide coenzyme (R01492, EC 2.5.1.17). Catalysed by cob(I)alamin adenosyltransferase: BTL_985; cob(I)alamin adenosyltransferase: cobO.
* Cobinamide => Adenosyl cobinamide. ATP + Cobinamide <=> Triphosphate + Adenosyl cobinamide (R07268, EC 2.5.1.17). Catalysed by cob(I)alamin adenosyltransferase: BTL_985; cob(I)alamin adenosyltransferase: cobO.

Name of this pathway: Porphyrin metabolism - Burkholderia thailandensis H0587
KEGG pathway btz00860
Class: Metabolism > Metabolism of cofactors and vitamins

[Modules complete in this genome]
* Heme biosynthesis, plants and bacteria, glutamate => heme (M00121)
* Cobalamin biosynthesis, cobyrinate a,c-diamide => cobalamin (M00122)
